One subsystem of Male whole body metabolic reconstruction, Harvetta. (Digital-Metabolic-Twin-Centre/gpuGEM), a genome-scale metabolic model of Homo sapiens: 194 reactions and 10 genes.

reaction | equation | compartment | EC | gene rule | PMID
Dephospho Coenzyme A Nucleotidohydrolase (sIEC) | H2O + Dephospho-CoA -> 2 Hydrogen Ion + AMP + Pantetheine 4'-phosphate | luI | - | ENPP3 or ENPP1 | -
Phosphatase, Extracellular (sIEC) | H2O + Pantetheine 4'-phosphate -> Phosphate + Palmityl-CoA | luI | - | - | -
Pantothenate Kinase | ATP + Pantothenic acid -> Hydrogen Ion + ADP + D-4'-Phosphopantothenate | cytosol | 2.7.1.33 | PANK3 or PANK2 or PANK1 or PANK1 or PANK2 or PANK1 or PANK2 or PANK2 or PANK4 | -
Phosphopantothenate-Cysteine Ligase | ATP + L-Cysteine + D-4'-Phosphopantothenate -> Hydrogen Ion + AMP + Pyrophosphate + 4-Phosphopantothenoylcysteine | cytosol | 6.3.2.-, 6.3.2.5 | PPCS | -
Phosphopantothenoylcysteine Decarboxylase | Hydrogen Ion + 4-Phosphopantothenoylcysteine -> CO2 + Pantetheine 4'-phosphate | cytosol | 4.1.1.36 | PPCDC | -
Phosphopantetheine Adenylyltransferase (Ec 2.7.7.3) | Hydrogen Ion + ATP + Pantetheine 4'-phosphate <-> Pyrophosphate + Dephospho-CoA | cytosol | - | - | -
Dephospho Coenzyme A Kinase | ATP + Dephospho-CoA -> Hydrogen Ion + CoA + ADP | cytosol | 2.7.1.24 | COASY | -
3-Hydroxyisobutyryl Coenzyme A Hydrolase | H2O + 3-Hydroxypropionyl-CoA -> Hydrogen Ion + CoA + Hydroxypropionic acid | mitochondrion | 3.1.2.4 | HIBCH | -
Pantothenate Kinase | ATP + Pantothenic acid -> Hydrogen Ion + ADP + D-4'-Phosphopantothenate | cytosol | 2.7.1.33 | PANK3 or PANK2 or PANK1 or PANK1 or PANK2 or PANK1 or PANK2 or PANK2 or PANK4 | -
Phosphopantothenate-Cysteine Ligase | ATP + L-Cysteine + D-4'-Phosphopantothenate -> Hydrogen Ion + AMP + Pyrophosphate + 4-Phosphopantothenoylcysteine | cytosol | 6.3.2.-, 6.3.2.5 | PPCS | -
Phosphopantothenoylcysteine Decarboxylase | Hydrogen Ion + 4-Phosphopantothenoylcysteine -> CO2 + Pantetheine 4'-phosphate | cytosol | 4.1.1.36 | PPCDC | -
Dephospho Coenzyme A Nucleotidohydrolase | H2O + Dephospho-CoA <-> 2 Hydrogen Ion + AMP + Pantetheine 4'-phosphate | cytosol | 3.6.1.9 | ENPP3 or ENPP1 | -
Phosphopantetheine Adenylyltransferase (Ec 2.7.7.3) | Hydrogen Ion + ATP + Pantetheine 4'-phosphate -> Pyrophosphate + Dephospho-CoA | cytosol | - | - | -
Dephospho Coenzyme A Kinase | ATP + Dephospho-CoA -> Hydrogen Ion + ADP + CoA | cytosol | 2.7.1.24 | COASY | -
ATP:Pantothenate 4-Phosphotransferase | ATP + Palmityl-CoA -> Hydrogen Ion + ADP + Pantetheine 4'-phosphate | cytosol | 2.7.1.33 | PANK3 or PANK2 or PANK1 or PANK4 | -
Dephospho Coenzyme A Nucleotidohydrolase | H2O + Dephospho-CoA <-> 2 Hydrogen Ion + AMP + Pantetheine 4'-phosphate | cytosol | 3.6.1.9 | ENPP3 or ENPP1 | -
Phosphopantothenoylcysteine Decarboxylase | Hydrogen Ion + 4-Phosphopantothenoylcysteine -> CO2 + Pantetheine 4'-phosphate | cytosol | 4.1.1.36 | PPCDC | -
Phosphopantetheine Adenylyltransferase (Ec 2.7.7.3) | Hydrogen Ion + ATP + Pantetheine 4'-phosphate -> Pyrophosphate + Dephospho-CoA | cytosol | - | - | -
Dephospho Coenzyme A Kinase | ATP + Dephospho-CoA -> Hydrogen Ion + ADP + CoA | cytosol | 2.7.1.24 | COASY | -
ATP:Pantothenate 4-Phosphotransferase | ATP + Palmityl-CoA -> Hydrogen Ion + ADP + Pantetheine 4'-phosphate | mitochondrion | 2.7.1.33, 2.7.1.34 | PANK3 or PANK2 or PANK1 or PANK4 | -
ATP:Pantetheine-4-Phosphate Adenylyltransferase | Hydrogen Ion + ATP + Pantetheine 4'-phosphate -> Pyrophosphate + Dephospho-CoA | mitochondrion | 2.7.7.3 | COASY | -
ATP:Dephospho Coenzyme A 3-Phosphotransferase | ATP + Dephospho-CoA -> Hydrogen Ion + CoA + ADP | mitochondrion | 2.7.1.24 | COASY | -
3-Hydroxyisobutyryl Coenzyme A Hydrolase | H2O + 3-Hydroxypropionyl-CoA -> Hydrogen Ion + CoA + Hydroxypropionic acid | mitochondrion | 3.1.2.4 | HIBCH | -
Pantothenate Kinase | ATP + Pantothenic acid -> Hydrogen Ion + ADP + D-4'-Phosphopantothenate | cytosol | 2.7.1.33 | PANK3 or PANK2 or PANK1 or PANK1 or PANK2 or PANK1 or PANK2 or PANK2 or PANK4 | -
(R)-4-Phosphopantothenate:L-Cysteine Ligase Ec:6.3.2.5 | L-Cysteine + Cytidine triphosphate + D-4'-Phosphopantothenate -> Hydrogen Ion + Pyrophosphate + Cytidine monophosphate + 4-Phosphopantothenoylcysteine | cytosol | 6.3.2.5 | PPCS | -
3-Hydroxyisobutyryl Coenzyme A Hydrolase | H2O + 3-Hydroxypropionyl-CoA -> Hydrogen Ion + CoA + Hydroxypropionic acid | mitochondrion | 3.1.2.4 | HIBCH | -
Pantothenate Kinase | ATP + Pantothenic acid -> Hydrogen Ion + ADP + D-4'-Phosphopantothenate | cytosol | 2.7.1.33 | PANK3 or PANK2 or PANK1 or PANK1 or PANK2 or PANK1 or PANK2 or PANK2 or PANK4 | -
Phosphopantothenate-Cysteine Ligase | ATP + L-Cysteine + D-4'-Phosphopantothenate -> Hydrogen Ion + AMP + Pyrophosphate + 4-Phosphopantothenoylcysteine | cytosol | 6.3.2.-, 6.3.2.5 | PPCS | -
Phosphopantothenoylcysteine Decarboxylase | Hydrogen Ion + 4-Phosphopantothenoylcysteine -> CO2 + Pantetheine 4'-phosphate | cytosol | 4.1.1.36 | PPCDC | -
Dephospho Coenzyme A Nucleotidohydrolase | H2O + Dephospho-CoA <-> 2 Hydrogen Ion + AMP + Pantetheine 4'-phosphate | cytosol | 3.6.1.9 | ENPP3 or ENPP1 | -
Phosphopantetheine Adenylyltransferase (Ec 2.7.7.3) | Hydrogen Ion + ATP + Pantetheine 4'-phosphate -> Pyrophosphate + Dephospho-CoA | cytosol | - | - | -
Dephospho Coenzyme A Kinase | ATP + Dephospho-CoA -> Hydrogen Ion + ADP + CoA | cytosol | 2.7.1.24 | COASY | -
3-Hydroxyisobutyryl Coenzyme A Hydrolase | H2O + 3-Hydroxypropionyl-CoA -> Hydrogen Ion + CoA + Hydroxypropionic acid | mitochondrion | 3.1.2.4 | HIBCH | -
Dephospho Coenzyme A Kinase | ATP + Dephospho-CoA -> Hydrogen Ion + ADP + CoA | cytosol | 2.7.1.24 | COASY | -
Phosphopantothenoylcysteine Decarboxylase | Hydrogen Ion + 4-Phosphopantothenoylcysteine -> CO2 + Pantetheine 4'-phosphate | cytosol | 4.1.1.36 | PPCDC | -
Pantothenate Kinase | ATP + Pantothenic acid -> Hydrogen Ion + ADP + D-4'-Phosphopantothenate | cytosol | 2.7.1.33 | PANK3 or PANK2 or PANK1 or PANK1 or PANK2 or PANK1 or PANK2 or PANK2 or PANK4 | -
Phosphopantothenate-Cysteine Ligase | ATP + L-Cysteine + D-4'-Phosphopantothenate -> Hydrogen Ion + AMP + Pyrophosphate + 4-Phosphopantothenoylcysteine | cytosol | 6.3.2.-, 6.3.2.5 | PPCS | -
3-Hydroxyisobutyryl Coenzyme A Hydrolase | H2O + 3-Hydroxypropionyl-CoA -> Hydrogen Ion + CoA + Hydroxypropionic acid | mitochondrion | 3.1.2.4 | HIBCH | -
Pantothenate Kinase | ATP + Pantothenic acid -> Hydrogen Ion + ADP + D-4'-Phosphopantothenate | cytosol | 2.7.1.33 | PANK3 or PANK2 or PANK1 or PANK1 or PANK2 or PANK1 or PANK2 or PANK2 or PANK4 | -
(R)-4-Phosphopantothenate:L-Cysteine Ligase Ec:6.3.2.5 | L-Cysteine + Cytidine triphosphate + D-4'-Phosphopantothenate -> Hydrogen Ion + Pyrophosphate + Cytidine monophosphate + 4-Phosphopantothenoylcysteine | cytosol | 6.3.2.5 | PPCS | -
Phosphopantothenoylcysteine Decarboxylase | Hydrogen Ion + 4-Phosphopantothenoylcysteine -> CO2 + Pantetheine 4'-phosphate | cytosol | 4.1.1.36 | PPCDC | -
Dephospho Coenzyme A Nucleotidohydrolase | H2O + Dephospho-CoA <-> 2 Hydrogen Ion + AMP + Pantetheine 4'-phosphate | cytosol | 3.6.1.9 | ENPP3 or ENPP1 | -
Phosphopantetheine Adenylyltransferase (Ec 2.7.7.3) | Hydrogen Ion + ATP + Pantetheine 4'-phosphate -> Pyrophosphate + Dephospho-CoA | cytosol | - | - | -
3-Hydroxyisobutyryl Coenzyme A Hydrolase | H2O + 3-Hydroxypropionyl-CoA -> Hydrogen Ion + CoA + Hydroxypropionic acid | mitochondrion | 3.1.2.4 | HIBCH | -
Pantothenate Kinase | ATP + Pantothenic acid -> Hydrogen Ion + ADP + D-4'-Phosphopantothenate | cytosol | 2.7.1.33 | PANK3 or PANK2 or PANK1 or PANK1 or PANK2 or PANK1 or PANK2 or PANK2 or PANK4 | -
Phosphopantothenate-Cysteine Ligase | ATP + L-Cysteine + D-4'-Phosphopantothenate -> Hydrogen Ion + AMP + Pyrophosphate + 4-Phosphopantothenoylcysteine | cytosol | 6.3.2.-, 6.3.2.5 | PPCS | -
Phosphopantothenoylcysteine Decarboxylase | Hydrogen Ion + 4-Phosphopantothenoylcysteine -> CO2 + Pantetheine 4'-phosphate | cytosol | 4.1.1.36 | PPCDC | -
(R)-4-Phosphopantothenate:L-Cysteine Ligase Ec:6.3.2.5 | L-Cysteine + Cytidine triphosphate + D-4'-Phosphopantothenate -> Hydrogen Ion + Pyrophosphate + Cytidine monophosphate + 4-Phosphopantothenoylcysteine | cytosol | 6.3.2.5 | PPCS | -
ATP:Pantothenate 4-Phosphotransferase | ATP + Palmityl-CoA -> Hydrogen Ion + ADP + Pantetheine 4'-phosphate | cytosol | 2.7.1.33 | PANK3 or PANK2 or PANK1 or PANK4 | -
Dephospho Coenzyme A Nucleotidohydrolase | H2O + Dephospho-CoA <-> 2 Hydrogen Ion + AMP + Pantetheine 4'-phosphate | cytosol | 3.6.1.9 | ENPP3 or ENPP1 | -
Phosphopantothenoylcysteine Decarboxylase | Hydrogen Ion + 4-Phosphopantothenoylcysteine -> CO2 + Pantetheine 4'-phosphate | cytosol | 4.1.1.36 | PPCDC | -
ATP:Pantothenate 4-Phosphotransferase | ATP + Palmityl-CoA -> Hydrogen Ion + ADP + Pantetheine 4'-phosphate | mitochondrion | 2.7.1.33, 2.7.1.34 | PANK3 or PANK2 or PANK1 or PANK4 | -
ATP:Pantetheine-4-Phosphate Adenylyltransferase | Hydrogen Ion + ATP + Pantetheine 4'-phosphate -> Pyrophosphate + Dephospho-CoA | mitochondrion | 2.7.7.3 | COASY | -
ATP:Dephospho Coenzyme A 3-Phosphotransferase | ATP + Dephospho-CoA -> Hydrogen Ion + CoA + ADP | mitochondrion | 2.7.1.24 | COASY | -
3-Hydroxyisobutyryl Coenzyme A Hydrolase | H2O + 3-Hydroxypropionyl-CoA -> Hydrogen Ion + CoA + Hydroxypropionic acid | mitochondrion | 3.1.2.4 | HIBCH | -
Pantothenate Kinase | ATP + Pantothenic acid -> Hydrogen Ion + ADP + D-4'-Phosphopantothenate | cytosol | 2.7.1.33 | PANK3 or PANK2 or PANK1 or PANK1 or PANK2 or PANK1 or PANK2 or PANK2 or PANK4 | -
Phosphopantothenate-Cysteine Ligase | ATP + L-Cysteine + D-4'-Phosphopantothenate -> Hydrogen Ion + AMP + Pyrophosphate + 4-Phosphopantothenoylcysteine | cytosol | 6.3.2.-, 6.3.2.5 | PPCS | -
3-Hydroxyisobutyryl Coenzyme A Hydrolase | H2O + 3-Hydroxypropionyl-CoA -> Hydrogen Ion + CoA + Hydroxypropionic acid | mitochondrion | 3.1.2.4 | HIBCH | -
Pantothenate Kinase | ATP + Pantothenic acid -> Hydrogen Ion + ADP + D-4'-Phosphopantothenate | cytosol | 2.7.1.33 | PANK3 or PANK2 or PANK1 or PANK1 or PANK2 or PANK1 or PANK2 or PANK2 or PANK4 | -
Phosphopantothenate-Cysteine Ligase | ATP + L-Cysteine + D-4'-Phosphopantothenate -> Hydrogen Ion + AMP + Pyrophosphate + 4-Phosphopantothenoylcysteine | cytosol | 6.3.2.-, 6.3.2.5 | PPCS | -
Phosphopantothenoylcysteine Decarboxylase | Hydrogen Ion + 4-Phosphopantothenoylcysteine -> CO2 + Pantetheine 4'-phosphate | cytosol | 4.1.1.36 | PPCDC | -
Phosphopantetheine Adenylyltransferase (Ec 2.7.7.3) | Hydrogen Ion + ATP + Pantetheine 4'-phosphate -> Pyrophosphate + Dephospho-CoA | cytosol | - | - | -
Dephospho Coenzyme A Kinase | ATP + Dephospho-CoA -> Hydrogen Ion + ADP + CoA | cytosol | 2.7.1.24 | COASY | -
3-Hydroxyisobutyryl Coenzyme A Hydrolase | H2O + 3-Hydroxypropionyl-CoA -> Hydrogen Ion + CoA + Hydroxypropionic acid | mitochondrion | 3.1.2.4 | HIBCH | -
Pantothenate Kinase | ATP + Pantothenic acid -> Hydrogen Ion + ADP + D-4'-Phosphopantothenate | cytosol | 2.7.1.33 | PANK3 or PANK2 or PANK1 or PANK1 or PANK2 or PANK1 or PANK2 or PANK2 or PANK4 | -
(R)-4-Phosphopantothenate:L-Cysteine Ligase Ec:6.3.2.5 | L-Cysteine + Cytidine triphosphate + D-4'-Phosphopantothenate -> Hydrogen Ion + Pyrophosphate + Cytidine monophosphate + 4-Phosphopantothenoylcysteine | cytosol | 6.3.2.5 | PPCS | -
Phosphopantothenoylcysteine Decarboxylase | Hydrogen Ion + 4-Phosphopantothenoylcysteine -> CO2 + Pantetheine 4'-phosphate | cytosol | 4.1.1.36 | PPCDC | -
Dephospho Coenzyme A Nucleotidohydrolase | H2O + Dephospho-CoA <-> 2 Hydrogen Ion + AMP + Pantetheine 4'-phosphate | cytosol | 3.6.1.9 | ENPP3 or ENPP1 | -
Phosphopantetheine Adenylyltransferase (Ec 2.7.7.3) | Hydrogen Ion + ATP + Pantetheine 4'-phosphate -> Pyrophosphate + Dephospho-CoA | cytosol | - | - | -
Dephospho Coenzyme A Kinase | ATP + Dephospho-CoA -> Hydrogen Ion + ADP + CoA | cytosol | 2.7.1.24 | COASY | -
3-Hydroxyisobutyryl Coenzyme A Hydrolase | H2O + 3-Hydroxypropionyl-CoA -> Hydrogen Ion + CoA + Hydroxypropionic acid | mitochondrion | 3.1.2.4 | HIBCH | -
Pantothenate Kinase | ATP + Pantothenic acid -> Hydrogen Ion + ADP + D-4'-Phosphopantothenate | cytosol | 2.7.1.33 | PANK3 or PANK2 or PANK1 or PANK1 or PANK2 or PANK1 or PANK2 or PANK2 or PANK4 | -
Phosphopantothenate-Cysteine Ligase | ATP + L-Cysteine + D-4'-Phosphopantothenate -> Hydrogen Ion + AMP + Pyrophosphate + 4-Phosphopantothenoylcysteine | cytosol | 6.3.2.-, 6.3.2.5 | PPCS | -
Phosphopantothenoylcysteine Decarboxylase | Hydrogen Ion + 4-Phosphopantothenoylcysteine -> CO2 + Pantetheine 4'-phosphate | cytosol | 4.1.1.36 | PPCDC | -
Phosphopantetheine Adenylyltransferase (Ec 2.7.7.3) | Hydrogen Ion + ATP + Pantetheine 4'-phosphate -> Pyrophosphate + Dephospho-CoA | cytosol | - | - | -
Dephospho Coenzyme A Kinase | ATP + Dephospho-CoA -> Hydrogen Ion + ADP + CoA | cytosol | 2.7.1.24 | COASY | -
3-Hydroxyisobutyryl Coenzyme A Hydrolase | H2O + 3-Hydroxypropionyl-CoA -> Hydrogen Ion + CoA + Hydroxypropionic acid | mitochondrion | 3.1.2.4 | HIBCH | -
Pantothenate Kinase | ATP + Pantothenic acid -> Hydrogen Ion + ADP + D-4'-Phosphopantothenate | cytosol | 2.7.1.33 | PANK3 or PANK2 or PANK1 or PANK1 or PANK2 or PANK1 or PANK2 or PANK2 or PANK4 | -
Phosphopantothenate-Cysteine Ligase | ATP + L-Cysteine + D-4'-Phosphopantothenate -> Hydrogen Ion + AMP + Pyrophosphate + 4-Phosphopantothenoylcysteine | cytosol | 6.3.2.-, 6.3.2.5 | PPCS | -
Phosphopantothenoylcysteine Decarboxylase | Hydrogen Ion + 4-Phosphopantothenoylcysteine -> CO2 + Pantetheine 4'-phosphate | cytosol | 4.1.1.36 | PPCDC | -
Phosphopantetheine Adenylyltransferase (Ec 2.7.7.3) | Hydrogen Ion + ATP + Pantetheine 4'-phosphate -> Pyrophosphate + Dephospho-CoA | cytosol | - | - | -
Dephospho Coenzyme A Kinase | ATP + Dephospho-CoA -> Hydrogen Ion + ADP + CoA | cytosol | 2.7.1.24 | COASY | -
Dephospho Coenzyme A Kinase | ATP + Dephospho-CoA -> Hydrogen Ion + ADP + CoA | cytosol | 2.7.1.24 | COASY | -
Phosphopantothenoylcysteine Decarboxylase | Hydrogen Ion + 4-Phosphopantothenoylcysteine -> CO2 + Pantetheine 4'-phosphate | cytosol | 4.1.1.36 | PPCDC | -
Pantothenate Kinase | ATP + Pantothenic acid -> Hydrogen Ion + ADP + D-4'-Phosphopantothenate | cytosol | 2.7.1.33 | PANK3 or PANK2 or PANK1 or PANK1 or PANK2 or PANK1 or PANK2 or PANK2 or PANK4 | -
Phosphopantothenate-Cysteine Ligase | ATP + L-Cysteine + D-4'-Phosphopantothenate -> Hydrogen Ion + AMP + Pyrophosphate + 4-Phosphopantothenoylcysteine | cytosol | 6.3.2.-, 6.3.2.5 | PPCS | -
3-Hydroxyisobutyryl Coenzyme A Hydrolase | H2O + 3-Hydroxypropionyl-CoA -> Hydrogen Ion + CoA + Hydroxypropionic acid | mitochondrion | 3.1.2.4 | HIBCH | -
Pantothenate Kinase | ATP + Pantothenic acid -> Hydrogen Ion + ADP + D-4'-Phosphopantothenate | cytosol | 2.7.1.33 | PANK3 or PANK2 or PANK1 or PANK1 or PANK2 or PANK1 or PANK2 or PANK2 or PANK4 | -
Phosphopantothenate-Cysteine Ligase | ATP + L-Cysteine + D-4'-Phosphopantothenate -> Hydrogen Ion + AMP + Pyrophosphate + 4-Phosphopantothenoylcysteine | cytosol | 6.3.2.-, 6.3.2.5 | PPCS | -
Phosphopantothenoylcysteine Decarboxylase | Hydrogen Ion + 4-Phosphopantothenoylcysteine -> CO2 + Pantetheine 4'-phosphate | cytosol | 4.1.1.36 | PPCDC | -
Dephospho Coenzyme A Nucleotidohydrolase | H2O + Dephospho-CoA <-> 2 Hydrogen Ion + AMP + Pantetheine 4'-phosphate | cytosol | 3.6.1.9 | ENPP3 or ENPP1 | -
Phosphopantetheine Adenylyltransferase (Ec 2.7.7.3) | Hydrogen Ion + ATP + Pantetheine 4'-phosphate -> Pyrophosphate + Dephospho-CoA | cytosol | - | - | -
(R)-4-Phosphopantothenate:L-Cysteine Ligase Ec:6.3.2.5 | L-Cysteine + Cytidine triphosphate + D-4'-Phosphopantothenate -> Hydrogen Ion + Pyrophosphate + Cytidine monophosphate + 4-Phosphopantothenoylcysteine | cytosol | 6.3.2.5 | PPCS | -
Pantothenate Kinase | ATP + Pantothenic acid -> Hydrogen Ion + ADP + D-4'-Phosphopantothenate | cytosol | 2.7.1.33 | PANK3 or PANK2 or PANK1 or PANK1 or PANK2 or PANK1 or PANK2 or PANK2 or PANK4 | -
(R)-4-Phosphopantothenate:L-Cysteine Ligase Ec:6.3.2.5 | L-Cysteine + Cytidine triphosphate + D-4'-Phosphopantothenate -> Hydrogen Ion + Pyrophosphate + Cytidine monophosphate + 4-Phosphopantothenoylcysteine | cytosol | 6.3.2.5 | PPCS | -
Phosphopantothenoylcysteine Decarboxylase | Hydrogen Ion + 4-Phosphopantothenoylcysteine -> CO2 + Pantetheine 4'-phosphate | cytosol | 4.1.1.36 | PPCDC | -
Phosphopantetheine Adenylyltransferase (Ec 2.7.7.3) | Hydrogen Ion + ATP + Pantetheine 4'-phosphate -> Pyrophosphate + Dephospho-CoA | cytosol | - | - | -
Dephospho Coenzyme A Kinase | ATP + Dephospho-CoA -> Hydrogen Ion + ADP + CoA | cytosol | 2.7.1.24 | COASY | -
3-Hydroxyisobutyryl Coenzyme A Hydrolase | H2O + 3-Hydroxypropionyl-CoA -> Hydrogen Ion + CoA + Hydroxypropionic acid | mitochondrion | 3.1.2.4 | HIBCH | -
"Pyrophasphatase (Dephospho Coenzyme A, Extracellular)" | H2O + Dephospho-CoA -> 2 Hydrogen Ion + AMP + Pantetheine 4'-phosphate | extracellular space | 3.6.1.9 | - | -
Pantothenate Kinase | ATP + Pantothenic acid -> Hydrogen Ion + ADP + D-4'-Phosphopantothenate | cytosol | 2.7.1.33 | PANK3 or PANK2 or PANK1 or PANK1 or PANK2 or PANK1 or PANK2 or PANK2 or PANK4 | -
Phosphopantothenate-Cysteine Ligase | ATP + L-Cysteine + D-4'-Phosphopantothenate -> Hydrogen Ion + AMP + Pyrophosphate + 4-Phosphopantothenoylcysteine | cytosol | 6.3.2.-, 6.3.2.5 | PPCS | -
Phosphopantothenoylcysteine Decarboxylase | Hydrogen Ion + 4-Phosphopantothenoylcysteine -> CO2 + Pantetheine 4'-phosphate | cytosol | 4.1.1.36 | PPCDC | -
Dephospho Coenzyme A Nucleotidohydrolase | H2O + Dephospho-CoA <-> 2 Hydrogen Ion + AMP + Pantetheine 4'-phosphate | cytosol | 3.6.1.9 | ENPP3 or ENPP1 | -
Phosphopantetheine Adenylyltransferase (Ec 2.7.7.3) | Hydrogen Ion + ATP + Pantetheine 4'-phosphate -> Pyrophosphate + Dephospho-CoA | cytosol | - | - | -
3-Hydroxyisobutyryl Coenzyme A Hydrolase | H2O + 3-Hydroxypropionyl-CoA -> Hydrogen Ion + CoA + Hydroxypropionic acid | mitochondrion | 3.1.2.4 | HIBCH | -
Pantothenate Kinase | ATP + Pantothenic acid -> Hydrogen Ion + ADP + D-4'-Phosphopantothenate | cytosol | 2.7.1.33 | PANK3 or PANK2 or PANK1 or PANK1 or PANK2 or PANK1 or PANK2 or PANK2 or PANK4 | -
Phosphopantothenate-Cysteine Ligase | ATP + L-Cysteine + D-4'-Phosphopantothenate -> Hydrogen Ion + AMP + Pyrophosphate + 4-Phosphopantothenoylcysteine | cytosol | 6.3.2.-, 6.3.2.5 | PPCS | -
Phosphopantothenoylcysteine Decarboxylase | Hydrogen Ion + 4-Phosphopantothenoylcysteine -> CO2 + Pantetheine 4'-phosphate | cytosol | 4.1.1.36 | PPCDC | -
Dephospho Coenzyme A Nucleotidohydrolase | H2O + Dephospho-CoA <-> 2 Hydrogen Ion + AMP + Pantetheine 4'-phosphate | cytosol | 3.6.1.9 | ENPP3 or ENPP1 | -
Phosphopantetheine Adenylyltransferase (Ec 2.7.7.3) | Hydrogen Ion + ATP + Pantetheine 4'-phosphate -> Pyrophosphate + Dephospho-CoA | cytosol | - | - | -
3-Hydroxyisobutyryl Coenzyme A Hydrolase | H2O + 3-Hydroxypropionyl-CoA -> Hydrogen Ion + CoA + Hydroxypropionic acid | mitochondrion | 3.1.2.4 | HIBCH | -
Pantothenate Kinase | ATP + Pantothenic acid -> Hydrogen Ion + ADP + D-4'-Phosphopantothenate | cytosol | 2.7.1.33 | PANK3 or PANK2 or PANK1 or PANK1 or PANK2 or PANK1 or PANK2 or PANK2 or PANK4 | -
Phosphopantothenate-Cysteine Ligase | ATP + L-Cysteine + D-4'-Phosphopantothenate -> Hydrogen Ion + AMP + Pyrophosphate + 4-Phosphopantothenoylcysteine | cytosol | 6.3.2.-, 6.3.2.5 | PPCS | -
Phosphopantothenoylcysteine Decarboxylase | Hydrogen Ion + 4-Phosphopantothenoylcysteine -> CO2 + Pantetheine 4'-phosphate | cytosol | 4.1.1.36 | PPCDC | -
Dephospho Coenzyme A Nucleotidohydrolase | H2O + Dephospho-CoA <-> 2 Hydrogen Ion + AMP + Pantetheine 4'-phosphate | cytosol | 3.6.1.9 | ENPP3 or ENPP1 | -
Phosphopantetheine Adenylyltransferase (Ec 2.7.7.3) | Hydrogen Ion + ATP + Pantetheine 4'-phosphate -> Pyrophosphate + Dephospho-CoA | cytosol | - | - | -
Dephospho Coenzyme A Kinase | ATP + Dephospho-CoA -> Hydrogen Ion + ADP + CoA | cytosol | 2.7.1.24 | COASY | -
Dephospho Coenzyme A Nucleotidohydrolase | H2O + Dephospho-CoA <-> 2 Hydrogen Ion + AMP + Pantetheine 4'-phosphate | cytosol | 3.6.1.9 | ENPP3 or ENPP1 | -
Phosphopantothenoylcysteine Decarboxylase | Hydrogen Ion + 4-Phosphopantothenoylcysteine -> CO2 + Pantetheine 4'-phosphate | cytosol | 4.1.1.36 | PPCDC | -
3-Hydroxyisobutyryl Coenzyme A Hydrolase | H2O + 3-Hydroxypropionyl-CoA -> Hydrogen Ion + CoA + Hydroxypropionic acid | mitochondrion | 3.1.2.4 | HIBCH | -
Dephospho Coenzyme A Kinase | ATP + Dephospho-CoA -> Hydrogen Ion + ADP + CoA | cytosol | 2.7.1.24 | COASY | -
Pantothenate Kinase | ATP + Pantothenic acid -> Hydrogen Ion + ADP + D-4'-Phosphopantothenate | cytosol | 2.7.1.33 | PANK3 or PANK2 or PANK1 or PANK1 or PANK2 or PANK1 or PANK2 or PANK2 or PANK4 | -
Phosphopantothenate-Cysteine Ligase | ATP + L-Cysteine + D-4'-Phosphopantothenate -> Hydrogen Ion + AMP + Pyrophosphate + 4-Phosphopantothenoylcysteine | cytosol | 6.3.2.-, 6.3.2.5 | PPCS | -
3-Hydroxyisobutyryl Coenzyme A Hydrolase | H2O + 3-Hydroxypropionyl-CoA -> Hydrogen Ion + CoA + Hydroxypropionic acid | mitochondrion | 3.1.2.4 | HIBCH | -
Pantothenate Kinase | ATP + Pantothenic acid -> Hydrogen Ion + ADP + D-4'-Phosphopantothenate | cytosol | 2.7.1.33 | PANK3 or PANK2 or PANK1 or PANK1 or PANK2 or PANK1 or PANK2 or PANK2 or PANK4 | -
Phosphopantothenate-Cysteine Ligase | ATP + L-Cysteine + D-4'-Phosphopantothenate -> Hydrogen Ion + AMP + Pyrophosphate + 4-Phosphopantothenoylcysteine | cytosol | 6.3.2.-, 6.3.2.5 | PPCS | -
Phosphopantothenoylcysteine Decarboxylase | Hydrogen Ion + 4-Phosphopantothenoylcysteine -> CO2 + Pantetheine 4'-phosphate | cytosol | 4.1.1.36 | PPCDC | -
Phosphopantetheine Adenylyltransferase (Ec 2.7.7.3) | Hydrogen Ion + ATP + Pantetheine 4'-phosphate -> Pyrophosphate + Dephospho-CoA | cytosol | - | - | -
Dephospho Coenzyme A Kinase | ATP + Dephospho-CoA -> Hydrogen Ion + ADP + CoA | cytosol | 2.7.1.24 | COASY | -
3-Hydroxyisobutyryl Coenzyme A Hydrolase | H2O + 3-Hydroxypropionyl-CoA -> Hydrogen Ion + CoA + Hydroxypropionic acid | mitochondrion | 3.1.2.4 | HIBCH | -
Pantothenate Kinase | ATP + Pantothenic acid -> Hydrogen Ion + ADP + D-4'-Phosphopantothenate | cytosol | 2.7.1.33 | PANK3 or PANK2 or PANK1 or PANK1 or PANK2 or PANK1 or PANK2 or PANK2 or PANK4 | -
Phosphopantothenate-Cysteine Ligase | ATP + L-Cysteine + D-4'-Phosphopantothenate -> Hydrogen Ion + AMP + Pyrophosphate + 4-Phosphopantothenoylcysteine | cytosol | 6.3.2.-, 6.3.2.5 | PPCS | -
Phosphopantothenoylcysteine Decarboxylase | Hydrogen Ion + 4-Phosphopantothenoylcysteine -> CO2 + Pantetheine 4'-phosphate | cytosol | 4.1.1.36 | PPCDC | -
Dephospho Coenzyme A Nucleotidohydrolase | H2O + Dephospho-CoA <-> 2 Hydrogen Ion + AMP + Pantetheine 4'-phosphate | cytosol | 3.6.1.9 | ENPP3 or ENPP1 | -
Phosphopantetheine Adenylyltransferase (Ec 2.7.7.3) | Hydrogen Ion + ATP + Pantetheine 4'-phosphate -> Pyrophosphate + Dephospho-CoA | cytosol | - | - | -
Dephospho Coenzyme A Kinase | ATP + Dephospho-CoA -> Hydrogen Ion + ADP + CoA | cytosol | 2.7.1.24 | COASY | -
(R)-4-Phosphopantothenate:L-Cysteine Ligase Ec:6.3.2.5 | L-Cysteine + Cytidine triphosphate + D-4'-Phosphopantothenate -> Hydrogen Ion + Pyrophosphate + Cytidine monophosphate + 4-Phosphopantothenoylcysteine | cytosol | 6.3.2.5 | PPCS | -
3-Hydroxyisobutyryl Coenzyme A Hydrolase | H2O + 3-Hydroxypropionyl-CoA -> Hydrogen Ion + CoA + Hydroxypropionic acid | mitochondrion | 3.1.2.4 | HIBCH | -
Pantothenate Kinase | ATP + Pantothenic acid -> Hydrogen Ion + ADP + D-4'-Phosphopantothenate | cytosol | 2.7.1.33 | PANK3 or PANK2 or PANK1 or PANK1 or PANK2 or PANK1 or PANK2 or PANK2 or PANK4 | -
Phosphopantothenate-Cysteine Ligase | ATP + L-Cysteine + D-4'-Phosphopantothenate -> Hydrogen Ion + AMP + Pyrophosphate + 4-Phosphopantothenoylcysteine | cytosol | 6.3.2.-, 6.3.2.5 | PPCS | -
Phosphopantothenoylcysteine Decarboxylase | Hydrogen Ion + 4-Phosphopantothenoylcysteine -> CO2 + Pantetheine 4'-phosphate | cytosol | 4.1.1.36 | PPCDC | -
Dephospho Coenzyme A Nucleotidohydrolase | H2O + Dephospho-CoA <-> 2 Hydrogen Ion + AMP + Pantetheine 4'-phosphate | cytosol | 3.6.1.9 | ENPP3 or ENPP1 | -
Phosphopantetheine Adenylyltransferase (Ec 2.7.7.3) | Hydrogen Ion + ATP + Pantetheine 4'-phosphate -> Pyrophosphate + Dephospho-CoA | cytosol | - | - | -
Dephospho Coenzyme A Kinase | ATP + Dephospho-CoA -> Hydrogen Ion + ADP + CoA | cytosol | 2.7.1.24 | COASY | -
3-Hydroxyisobutyryl Coenzyme A Hydrolase | H2O + 3-Hydroxypropionyl-CoA -> Hydrogen Ion + CoA + Hydroxypropionic acid | mitochondrion | 3.1.2.4 | HIBCH | -
Pantothenate Kinase | ATP + Pantothenic acid -> Hydrogen Ion + ADP + D-4'-Phosphopantothenate | cytosol | 2.7.1.33 | PANK3 or PANK2 or PANK1 or PANK1 or PANK2 or PANK1 or PANK2 or PANK2 or PANK4 | -
(R)-4-Phosphopantothenate:L-Cysteine Ligase Ec:6.3.2.5 | L-Cysteine + Cytidine triphosphate + D-4'-Phosphopantothenate -> Hydrogen Ion + Pyrophosphate + Cytidine monophosphate + 4-Phosphopantothenoylcysteine | cytosol | 6.3.2.5 | PPCS | -
Phosphopantothenoylcysteine Decarboxylase | Hydrogen Ion + 4-Phosphopantothenoylcysteine -> CO2 + Pantetheine 4'-phosphate | cytosol | 4.1.1.36 | PPCDC | -
Phosphopantetheine Adenylyltransferase (Ec 2.7.7.3) | Hydrogen Ion + ATP + Pantetheine 4'-phosphate -> Pyrophosphate + Dephospho-CoA | cytosol | - | - | -
Dephospho Coenzyme A Kinase | ATP + Dephospho-CoA -> Hydrogen Ion + ADP + CoA | cytosol | 2.7.1.24 | COASY | -
Dephospho Coenzyme A Nucleotidohydrolase | H2O + Dephospho-CoA <-> 2 Hydrogen Ion + AMP + Pantetheine 4'-phosphate | cytosol | 3.6.1.9 | ENPP3 or ENPP1 | -
3-Hydroxyisobutyryl Coenzyme A Hydrolase | H2O + 3-Hydroxypropionyl-CoA -> Hydrogen Ion + CoA + Hydroxypropionic acid | mitochondrion | 3.1.2.4 | HIBCH | -
Pantothenate Kinase | ATP + Pantothenic acid -> Hydrogen Ion + ADP + D-4'-Phosphopantothenate | cytosol | 2.7.1.33 | PANK3 or PANK2 or PANK1 or PANK1 or PANK2 or PANK1 or PANK2 or PANK2 or PANK4 | -
(R)-4-Phosphopantothenate:L-Cysteine Ligase Ec:6.3.2.5 | L-Cysteine + Cytidine triphosphate + D-4'-Phosphopantothenate -> Hydrogen Ion + Pyrophosphate + Cytidine monophosphate + 4-Phosphopantothenoylcysteine | cytosol | 6.3.2.5 | PPCS | -
Phosphopantothenoylcysteine Decarboxylase | Hydrogen Ion + 4-Phosphopantothenoylcysteine -> CO2 + Pantetheine 4'-phosphate | cytosol | 4.1.1.36 | PPCDC | -
Dephospho Coenzyme A Nucleotidohydrolase | H2O + Dephospho-CoA <-> 2 Hydrogen Ion + AMP + Pantetheine 4'-phosphate | cytosol | 3.6.1.9 | ENPP3 or ENPP1 | -
Phosphopantetheine Adenylyltransferase (Ec 2.7.7.3) | Hydrogen Ion + ATP + Pantetheine 4'-phosphate -> Pyrophosphate + Dephospho-CoA | cytosol | - | - | -
Phosphopantothenate-Cysteine Ligase | ATP + L-Cysteine + D-4'-Phosphopantothenate -> Hydrogen Ion + AMP + Pyrophosphate + 4-Phosphopantothenoylcysteine | cytosol | 6.3.2.-, 6.3.2.5 | PPCS | -
Pantothenate Kinase | ATP + Pantothenic acid -> Hydrogen Ion + ADP + D-4'-Phosphopantothenate | cytosol | 2.7.1.33 | PANK3 or PANK2 or PANK1 or PANK1 or PANK2 or PANK1 or PANK2 or PANK2 or PANK4 | -
(R)-4-Phosphopantothenate:L-Cysteine Ligase Ec:6.3.2.5 | L-Cysteine + Cytidine triphosphate + D-4'-Phosphopantothenate -> Hydrogen Ion + Pyrophosphate + Cytidine monophosphate + 4-Phosphopantothenoylcysteine | cytosol | 6.3.2.5 | PPCS | -
Phosphopantothenoylcysteine Decarboxylase | Hydrogen Ion + 4-Phosphopantothenoylcysteine -> CO2 + Pantetheine 4'-phosphate | cytosol | 4.1.1.36 | PPCDC | -
Phosphopantetheine Adenylyltransferase (Ec 2.7.7.3) | Hydrogen Ion + ATP + Pantetheine 4'-phosphate -> Pyrophosphate + Dephospho-CoA | cytosol | - | - | -
Dephospho Coenzyme A Kinase | ATP + Dephospho-CoA -> Hydrogen Ion + ADP + CoA | cytosol | 2.7.1.24 | COASY | -
Pantothenate Kinase | ATP + Pantothenic acid -> Hydrogen Ion + ADP + D-4'-Phosphopantothenate | cytosol | 2.7.1.33 | PANK3 or PANK2 or PANK1 or PANK1 or PANK2 or PANK1 or PANK2 or PANK2 or PANK4 | -
(R)-4-Phosphopantothenate:L-Cysteine Ligase Ec:6.3.2.5 | L-Cysteine + Cytidine triphosphate + D-4'-Phosphopantothenate -> Hydrogen Ion + Pyrophosphate + Cytidine monophosphate + 4-Phosphopantothenoylcysteine | cytosol | 6.3.2.5 | PPCS | -
Phosphopantothenoylcysteine Decarboxylase | Hydrogen Ion + 4-Phosphopantothenoylcysteine -> CO2 + Pantetheine 4'-phosphate | cytosol | 4.1.1.36 | PPCDC | -
Dephospho Coenzyme A Nucleotidohydrolase | H2O + Dephospho-CoA <-> 2 Hydrogen Ion + AMP + Pantetheine 4'-phosphate | cytosol | 3.6.1.9 | ENPP3 or ENPP1 | -
Phosphopantetheine Adenylyltransferase (Ec 2.7.7.3) | Hydrogen Ion + ATP + Pantetheine 4'-phosphate -> Pyrophosphate + Dephospho-CoA | cytosol | - | - | -
Dephospho Coenzyme A Kinase | ATP + Dephospho-CoA -> Hydrogen Ion + ADP + CoA | cytosol | 2.7.1.24 | COASY | -
Pantothenate Kinase | ATP + Pantothenic acid -> Hydrogen Ion + ADP + D-4'-Phosphopantothenate | cytosol | 2.7.1.33 | PANK3 or PANK2 or PANK1 or PANK1 or PANK2 or PANK1 or PANK2 or PANK2 or PANK4 | -
(R)-4-Phosphopantothenate:L-Cysteine Ligase Ec:6.3.2.5 | L-Cysteine + Cytidine triphosphate + D-4'-Phosphopantothenate -> Hydrogen Ion + Pyrophosphate + Cytidine monophosphate + 4-Phosphopantothenoylcysteine | cytosol | 6.3.2.5 | PPCS | -
Phosphopantothenoylcysteine Decarboxylase | Hydrogen Ion + 4-Phosphopantothenoylcysteine -> CO2 + Pantetheine 4'-phosphate | cytosol | 4.1.1.36 | PPCDC | -
Phosphopantetheine Adenylyltransferase (Ec 2.7.7.3) | Hydrogen Ion + ATP + Pantetheine 4'-phosphate -> Pyrophosphate + Dephospho-CoA | cytosol | - | - | -
Dephospho Coenzyme A Kinase | ATP + Dephospho-CoA -> Hydrogen Ion + ADP + CoA | cytosol | 2.7.1.24 | COASY | -
Pantothenate Kinase | ATP + Pantothenic acid -> Hydrogen Ion + ADP + D-4'-Phosphopantothenate | cytosol | 2.7.1.33 | PANK3 or PANK2 or PANK1 or PANK1 or PANK2 or PANK1 or PANK2 or PANK2 or PANK4 | -
Phosphopantothenate-Cysteine Ligase | ATP + L-Cysteine + D-4'-Phosphopantothenate -> Hydrogen Ion + AMP + Pyrophosphate + 4-Phosphopantothenoylcysteine | cytosol | 6.3.2.-, 6.3.2.5 | PPCS | -
Phosphopantothenoylcysteine Decarboxylase | Hydrogen Ion + 4-Phosphopantothenoylcysteine -> CO2 + Pantetheine 4'-phosphate | cytosol | 4.1.1.36 | PPCDC | -
Phosphopantetheine Adenylyltransferase (Ec 2.7.7.3) | Hydrogen Ion + ATP + Pantetheine 4'-phosphate -> Pyrophosphate + Dephospho-CoA | cytosol | - | - | -
Dephospho Coenzyme A Kinase | ATP + Dephospho-CoA -> Hydrogen Ion + ADP + CoA | cytosol | 2.7.1.24 | COASY | -
(R)-4-Phosphopantothenate:L-Cysteine Ligase Ec:6.3.2.5 | L-Cysteine + Cytidine triphosphate + D-4'-Phosphopantothenate -> Hydrogen Ion + Pyrophosphate + Cytidine monophosphate + 4-Phosphopantothenoylcysteine | cytosol | 6.3.2.5 | PPCS | -
Dephospho Coenzyme A Kinase | ATP + Dephospho-CoA -> Hydrogen Ion + ADP + CoA | cytosol | 2.7.1.24 | COASY | -
Phosphopantothenoylcysteine Decarboxylase | Hydrogen Ion + 4-Phosphopantothenoylcysteine -> CO2 + Pantetheine 4'-phosphate | cytosol | 4.1.1.36 | PPCDC | -
Pantothenate Kinase | ATP + Pantothenic acid -> Hydrogen Ion + ADP + D-4'-Phosphopantothenate | cytosol | 2.7.1.33 | PANK3 or PANK2 or PANK1 or PANK1 or PANK2 or PANK1 or PANK2 or PANK2 or PANK4 | -
Phosphopantothenate-Cysteine Ligase | ATP + L-Cysteine + D-4'-Phosphopantothenate -> Hydrogen Ion + AMP + Pyrophosphate + 4-Phosphopantothenoylcysteine | cytosol | 6.3.2.-, 6.3.2.5 | PPCS | -
(R)-4-Phosphopantothenate:L-Cysteine Ligase Ec:6.3.2.5 | L-Cysteine + Cytidine triphosphate + D-4'-Phosphopantothenate -> Hydrogen Ion + Pyrophosphate + Cytidine monophosphate + 4-Phosphopantothenoylcysteine | cytosol | 6.3.2.5 | PPCS | -
Pantothenate Kinase | ATP + Pantothenic acid -> Hydrogen Ion + ADP + D-4'-Phosphopantothenate | cytosol | 2.7.1.33 | PANK3 or PANK2 or PANK1 or PANK1 or PANK2 or PANK1 or PANK2 or PANK2 or PANK4 | -
Phosphopantothenate-Cysteine Ligase | ATP + L-Cysteine + D-4'-Phosphopantothenate -> Hydrogen Ion + AMP + Pyrophosphate + 4-Phosphopantothenoylcysteine | cytosol | 6.3.2.-, 6.3.2.5 | PPCS | -
Phosphopantothenoylcysteine Decarboxylase | Hydrogen Ion + 4-Phosphopantothenoylcysteine -> CO2 + Pantetheine 4'-phosphate | cytosol | 4.1.1.36 | PPCDC | -
Dephospho Coenzyme A Nucleotidohydrolase | H2O + Dephospho-CoA <-> 2 Hydrogen Ion + AMP + Pantetheine 4'-phosphate | cytosol | 3.6.1.9 | ENPP3 or ENPP1 | -
Phosphopantetheine Adenylyltransferase (Ec 2.7.7.3) | Hydrogen Ion + ATP + Pantetheine 4'-phosphate -> Pyrophosphate + Dephospho-CoA | cytosol | - | - | -
Dephospho Coenzyme A Kinase | ATP + Dephospho-CoA -> Hydrogen Ion + ADP + CoA | cytosol | 2.7.1.24 | COASY | -
"Pyrophasphatase (Dephospho Coenzyme A, Extracellular)" | H2O + Dephospho-CoA -> 2 Hydrogen Ion + AMP + Pantetheine 4'-phosphate | extracellular space | 3.6.1.9 | - | -
"Pyrophasphatase (Dephospho Coenzyme A, Extracellular)" | H2O + Dephospho-CoA -> 2 Hydrogen Ion + AMP + Pantetheine 4'-phosphate | extracellular space | 3.6.1.9 | - | -

Subsystem: CoA synthesis